Starch and sucrose metabolism in [Clostridium] innocuum (metagenomic species pangenome msp_0103)
Subsystem of Gut microbiome atlas model msp_0103, a genome-scale metabolic model of [Clostridium] innocuum (metagenomic species pangenome msp_0103). It holds 21 reactions.
The model file names no subsystems; reactions are grouped by the subsystem or pathway that their identifiers have in BiGG, VMH, KEGG or MetaCyc, so a group may be only a fragment of its pathway.

1. beta-D-Glucoside glucohydrolase, EC 3.2.1.21
   H2O + CELB → 2 beta-D-Glucose  (cytosol)

2. 1,4-beta-D-Glucan glucohydrolase, EC 3.2.1.74, 3.2.1.21
   H2O + CELB → 2 D-Glucose  (cytosol)

3. Amylomaltase (maltotriose), EC 2.4.1.25
   Maltose + Amylotriose ⇌ D-Glucose + Maltotetraose  (cytosol)

4. Amylomaltase (maltotetraose), EC 2.4.1.25
   Maltose + Maltotetraose ⇌ D-Glucose + Maltopentaose  (cytosol)

5. Amylomaltase (maltopentaose), EC 2.4.1.25
   Maltose + Maltopentaose ⇌ D-Glucose + Maltohexaose  (cytosol)

6. UDP-D-glucuronate carboxy-lyase, EC 4.1.1.35
   H+ + UDPglucuronate ⇌ CO2 + UDP-xylose  (cytosol)

7. UDPglucuronate 4-epimerase, EC 5.1.3.6
   UDPglucuronate ⇌ UDPgalacturonate  (cytosol)

8. beta-D-Glucose 1-phosphate 1,6-phosphomutase, EC 5.4.2.6
   beta-D-Glucose 1-phosphate ⇌ beta-D-Glucose 6-phosphate  (cytosol)

9. Protein-N(pai)-phosphohistidine:sugar N(pai)-phosphotransferase, EC 2.7.1.69
   H+ + Sucrose + Protein N-pros-phosphohistidine → 6-Phosphosucrose + Protein histidine  (cytosol)

10. Sucrose 6-phosphate fructohydrolase, EC 3.2.1.26
   H2O + 6-Phosphosucrose → D-glucose-6-phosphate + D-Fructose  (cytosol)

11. 1,4-alpha-D-Glucan:orthophosphate alpha-D-glucosyltransferase, EC 2.4.1.1
   Phosphate + H+ + Starch ⇌ Glucose-1-phosphate + Amylose  (cytosol)

12. ATP:alpha-D-glucose-1-phosphate adenyltransferase, EC 2.7.7.27
   ATP + Glucose-1-phosphate ⇌ PPi + ADPglucose  (cytosol)

13. CTP:D-glucose-1-phosphate cytidylyltransferase, EC 2.7.7.33
   CTP + Glucose-1-phosphate ⇌ PPi + CDP-glucose  (cytosol)

14. Cyclomaltodextrin dextrin-hydrolase (decyclizing), EC 3.2.1.54
   H2O + Cyclomaltodextrin → Maltodextrin  (cytosol)

15. D-Glucoside glucohydrolase, EC 3.2.1.21
   H2O + D-Glucoside → D-Glucose + ROH  (cytosol)

16. rxn11965, EC 2.7.1.69
   H+ + TRHL + Protein N-pros-phosphohistidine → Trehalose 6-phosphate + Protein histidine  (cytosol)

17. alpha,alpha-Trehalose-6-phosphate phosphoglucohydrolase, EC 3.2.1.122, 3.2.1.93
   H2O + Trehalose 6-phosphate → D-Glucose + D-glucose-6-phosphate  (cytosol)

18. 1,4-alpha-D-Glucan maltohydrolase, EC 3.2.1.2
   Starch → 4 D-Glucose + Maltose  (cytosol)

19. alpha-D-Glucoside glucohydrolase, EC 3.2.1.20
   H2O + Maltose → 2 D-Glucose  (cytosol)

20. Protein-N(pai)-phosphohistidine:sugar N(pai)-phosphotransferase, EC 2.7.1.69
   H+ + Maltose + Protein N-pros-phosphohistidine → maltose-6-phosphate + Protein histidine  (cytosol)

21. Maltose-6'-phosphate 6-phosphoglucohydrolase, EC 3.2.1.122
   H2O + maltose-6-phosphate → D-Glucose + D-glucose-6-phosphate  (cytosol)